Pathway: Metabolic pathways - Trichothermofontia sichuanensis (part 5 of 6)
KEGG pathway tsz01100
Organism: Trichothermofontia sichuanensis (Prokaryotes > Bacteria > Cyanobacteriota > Trichothermofontia)
Genes are placed on KEGG's reference pathway by orthology. The organism may not use every step.

Further reactions:
3-Oxostearoyl-[acp] <=> (3R)-3-Hydroxyoctadecanoyl-[acyl-carrier protein]. 3-Oxostearoyl-[acp] + NADPH + H+ <=> (3R)-3-Hydroxyoctadecanoyl-[acyl-carrier protein] + NADP+ (R07763, EC 1.1.1.100). Catalysed by 3-oxoacyl-[acyl-carrier protein] reductase: fabG, tmpR.
(3R)-3-Hydroxyoctadecanoyl-[acyl-carrier protein] <=> (2E)-Octadecenoyl-[acp]. (3R)-3-Hydroxyoctadecanoyl-[acyl-carrier protein] <=> (2E)-Octadecenoyl-[acp] + H2O (R07764, EC 2.3.1.-, 4.2.1.-). Catalysed by 3-hydroxyacyl-[acyl-carrier-protein] dehydratase: fabZ.
(2E)-Octadecenoyl-[acp] <=> Octadecanoyl-[acyl-carrier protein]. (2E)-Octadecenoyl-[acp] + NADH + H+ <=> Octadecanoyl-[acyl-carrier protein] + NAD+ (R07765, EC 1.3.1.9). Catalysed by enoyl-[acyl-carrier protein] reductase I: fabI.
Octanoic acid <=> [Lipoyl-carrier protein E2]-N6-octanoyl-L-lysine. ATP + Octanoic acid + Lipoyl-carrier protein E2 <=> [Lipoyl-carrier protein E2]-N6-octanoyl-L-lysine + AMP + Diphosphate (R12429, EC 6.3.1.20). Catalysed by lipoate---protein ligase: OOK60_13865.
CoA <=> Acyl-carrier protein. CoA + Apo-[acyl-carrier protein] <=> Adenosine 3',5'-bisphosphate + Acyl-carrier protein (R01625, EC 2.7.8.7, 2.7.8.-). Catalysed by holo-[acyl-carrier protein] synthase: acpS (OOK60_10700); 4'-phosphopantetheinyl transferase: OOK60_02160.
2,5-Dichloro-4-oxohex-2-enedioate <=> 2,5-Dichloro-carboxymethylenebut-2-en-4-olide. 2,5-Dichloro-carboxymethylenebut-2-en-4-olide + H2O <=> 2,5-Dichloro-4-oxohex-2-enedioate (R06835, EC 3.1.1.45). Catalysed by carboxymethylenebutenolidase: OOK60_10445.
L-Glutamate <=> L-Glutamine. L-Glutamine + H2O <=> L-Glutamate + Ammonia (R00256, EC 3.5.1.2, 6.3.5.5). Catalysed by glutaminase: OOK60_17570; carbamoyl-phosphate synthase large subunit: carB; carbamoyl-phosphate synthase small subunit: carA; phosphoribosylformylglycinamidine synthase subunit PurQ / glutaminase: purQ.
L-Glutamate <=> D-Glutamate (R00260, EC 5.1.1.3). Catalysed by glutamate racemase: murI (OOK60_07340).
2-Oxoglutarate <=> L-Glutamate. 2 L-Glutamate + NADP+ <=> L-Glutamine + 2-Oxoglutarate + NADPH + H+ (R00114, EC 1.4.1.13). Catalysed by glutamate synthase (NADPH) small chain: gltD.
L-Glutamate <=> (S)-1-Pyrroline-5-carboxylate. (S)-1-Pyrroline-5-carboxylate + NAD+ + 2 H2O <=> L-Glutamate + NADH + H+ (R00707, EC 1.2.1.88). Catalysed by RHH-type transcriptional regulator, proline utilization regulon repressor / proline dehydrogenase / delta 1-pyrroline-5-carboxylate dehydrogenase: pruA.
(4R)-4-Hydroxy-2-oxoglutarate <=> L-erythro-4-Hydroxyglutamate. L-erythro-4-Hydroxyglutamate + 2-Oxoglutarate <=> (4R)-4-Hydroxy-2-oxoglutarate + L-Glutamate (R05052, EC 2.6.1.1). Catalysed by aspartate aminotransferase: OOK60_04265.
L-erythro-4-Hydroxyglutamate <=> L-1-Pyrroline-3-hydroxy-5-carboxylate. L-1-Pyrroline-3-hydroxy-5-carboxylate + NAD+ + 2 H2O <=> L-erythro-4-Hydroxyglutamate + NADH + H+ (R04444, EC 1.2.1.88). Catalysed by RHH-type transcriptional regulator, proline utilization regulon repressor / proline dehydrogenase / delta 1-pyrroline-5-carboxylate dehydrogenase: pruA.
L-erythro-4-Hydroxyglutamate <=> L-1-Pyrroline-3-hydroxy-5-carboxylate. L-1-Pyrroline-3-hydroxy-5-carboxylate + NADP+ + 2 H2O <=> L-erythro-4-Hydroxyglutamate + NADPH + H+ (R04445, EC 1.2.1.88). Catalysed by RHH-type transcriptional regulator, proline utilization regulon repressor / proline dehydrogenase / delta 1-pyrroline-5-carboxylate dehydrogenase: pruA.
L-erythro-4-Hydroxyglutamate <=> L-4-Hydroxyglutamate semialdehyde. L-erythro-4-Hydroxyglutamate + NADH + H+ <=> L-4-Hydroxyglutamate semialdehyde + NAD+ + H2O (R05051, EC 1.2.1.88). Catalysed by RHH-type transcriptional regulator, proline utilization regulon repressor / proline dehydrogenase / delta 1-pyrroline-5-carboxylate dehydrogenase: pruA.
Glyoxylate <=> Glycolate. Glycolate + Acceptor <=> Glyoxylate + Reduced acceptor (R00476, EC 1.1.99.14). Catalysed by glycolate dehydrogenase FAD-linked subunit: glcD; glycolate dehydrogenase FAD-binding subunit: OOK60_05285; glycolate dehydrogenase iron-sulfur subunit: OOK60_03795.
Glycine <=> L-2-Amino-3-oxobutanoic acid. Acetyl-CoA + Glycine <=> CoA + L-2-Amino-3-oxobutanoic acid (R00371, EC 2.3.1.29). Catalysed by glycine C-acetyltransferase: OOK60_16305.
L-Aspartate <=> D-Aspartate (R00491, EC 5.1.1.13). Catalysed by aspartate racemase: OOK60_08265.
Acetate <=> Acetyl adenylate. ATP + Acetate <=> Diphosphate + Acetyl adenylate (R00316, EC 6.2.1.1). Catalysed by acetyl-CoA synthetase: acs.
Acetyl adenylate <=> Acetyl-CoA. Acetyl adenylate + CoA <=> AMP + Acetyl-CoA (R00236, EC 6.2.1.1). Catalysed by acetyl-CoA synthetase: acs.
Acetaldehyde <=> Acetate. Acetaldehyde + NAD+ + H2O <=> Acetate + NADH + H+ (R00710, EC 1.2.1.3). Catalysed by aldehyde dehydrogenase (NAD+): OOK60_11055.
Acetyl phosphate <=> Acetate. Acetyl phosphate + H2O <=> Acetate + Orthophosphate (R00317, EC 3.6.1.7). Catalysed by acylphosphatase: OOK60_14610.
Pyruvate <=> (R)-Lactate. (R)-Lactate + NAD+ <=> Pyruvate + NADH + H+ (R00704, EC 1.1.1.28). Catalysed by D-lactate dehydrogenase: OOK60_07475.
L-Cysteate <=> 3-Sulfopyruvate. L-Cysteate + 2-Oxoglutarate <=> 3-Sulfopyruvate + L-Glutamate (R02433, EC 2.6.1.1). Catalysed by aspartate aminotransferase: OOK60_04265.
D-Alanine <=> D-Alanyl-D-alanine. ATP + 2 D-Alanine <=> ADP + Orthophosphate + D-Alanyl-D-alanine (R01150, EC 6.3.2.4). Catalysed by D-alanine-D-alanine ligase: OOK60_02730.
Pyruvate <=> Mercaptopyruvate. Mercaptopyruvate + Thioredoxin <=> Hydrogen sulfide + Pyruvate + Thioredoxin disulfide (R03105, EC 2.8.1.2). Catalysed by thiosulfate/3-mercaptopyruvate sulfurtransferase: OOK60_08650.
3-Sulfinylpyruvate <=> 3-Sulfino-L-alanine. 3-Sulfino-L-alanine + 2-Oxoglutarate <=> 3-Sulfinylpyruvate + L-Glutamate (R02619, EC 2.6.1.1). Catalysed by aspartate aminotransferase: OOK60_04265.
L-Cysteine + [Enzyme]-cysteine <=> [Enzyme]-S-sulfanylcysteine. [Enzyme]-cysteine + L-Cysteine <=> [Enzyme]-S-sulfanylcysteine + L-Alanine (R07460, EC 2.8.1.7). Catalysed by cysteine desulfurase: OOK60_10165, nifS (OOK60_17645), OOK60_17900.
Mercaptopyruvate <=> L-Cysteine. L-Cysteine + 2-Oxoglutarate <=> Mercaptopyruvate + Glutamate (R00896, EC 2.6.1.1). Catalysed by aspartate aminotransferase: OOK60_04265.
Phosphoenolpyruvate <=> Pyruvate. Nucleoside triphosphate + Pyruvate <=> NDP + Phosphoenolpyruvate (R02320, EC 2.7.1.40). Catalysed by pyruvate kinase: pyk.
Oxaloacetate <=> L-Aspartate. L-Aspartate + H2O + Oxygen <=> Oxaloacetate + Ammonia + Hydrogen peroxide (R00357, EC 1.4.3.16). Catalysed by L-aspartate oxidase: nadB.
2-Oxoglutarate <=> Succinyl-CoA. 2-Oxoglutarate + CoA + NAD+ <=> Succinyl-CoA + CO2 + NADH + H+ (R08549, EC 1.2.1.105). Catalysed by dihydrolipoyl dehydrogenase: lpdA.
D-Glutamate <=> D-Glutamine. D-Glutamine + H2O <=> D-Glutamate + Ammonia (R01579, EC 3.5.1.2). Catalysed by glutaminase: OOK60_17570; phosphoribosylformylglycinamidine synthase subunit PurQ / glutaminase: purQ.
(S)-Methylmalonate semialdehyde <=> Methylmalonate. (S)-Methylmalonate semialdehyde + NAD+ + H2O <=> Methylmalonate + NADH + H+ (R03869, EC 1.2.1.3). Catalysed by aldehyde dehydrogenase (NAD+): OOK60_11055.
2-Phenylacetamide <=> Phenylacetic acid. 2-Phenylacetamide + H2O <=> Phenylacetic acid + Ammonia (R02540, EC 3.5.1.4). Catalysed by amidase: OOK60_06740.
Mandelonitrile <=> Prunasin. Prunasin + H2O <=> Mandelonitrile + D-Glucose (R02558, EC 3.2.1.21). Catalysed by beta-glucosidase: OOK60_07575.
Prunasin <=> Amygdalin. Prunasin + D-Glucose <=> Amygdalin + H2O (R02985, EC 3.2.1.21). Catalysed by beta-glucosidase: OOK60_07575.
Quercetin <=> Isoquercitrin. Isoquercitrin + H2O <=> Quercetin + beta-D-Glucose (R13065, EC 3.2.1.21). Catalysed by beta-glucosidase: OOK60_07575.
Itaconate <=> Itaconyl-CoA. ATP + Itaconate + CoA <=> ADP + Orthophosphate + Itaconyl-CoA (R02404, EC 6.2.1.5). Catalysed by succinyl-CoA synthetase alpha subunit: OOK60_05120; succinyl-CoA synthetase beta subunit: OOK60_05115.
D-Fructose 6-phosphate <=> D-Fructose 1,6-bisphosphate. Diphosphate + D-Fructose 6-phosphate <=> Orthophosphate + D-Fructose 1,6-bisphosphate (R00764, EC 2.7.1.90). Catalysed by ATP-dependent phosphofructokinase / diphosphate-dependent phosphofructokinase: OOK60_09330.
D-Ribulose 5-phosphate <=> D-Ribulose. ATP + D-Ribulose <=> ADP + D-Ribulose 5-phosphate (R01526, EC 2.7.1.47). Catalysed by D-ribulokinase: OOK60_12175.
GTP <=> Guanosine 3'-diphosphate 5'-triphosphate. ATP + GTP <=> AMP + Guanosine 3'-diphosphate 5'-triphosphate (R00429, EC 2.7.6.5). Catalysed by GTP diphosphokinase / guanosine-3',5'-bis(diphosphate) 3'-diphosphatase: OOK60_13335.
Guanosine 3'-diphosphate 5'-triphosphate <=> Guanosine 3',5'-bis(diphosphate). Guanosine 3'-diphosphate 5'-triphosphate + H2O <=> Guanosine 3',5'-bis(diphosphate) + Orthophosphate (R03409, EC 3.6.1.11, 3.6.1.40). Catalysed by exopolyphosphatase / guanosine-5'-triphosphate,3'-diphosphate pyrophosphatase: OOK60_11500.
Guanosine 3',5'-bis(diphosphate) <=> GDP. Guanosine 3',5'-bis(diphosphate) + H2O <=> GDP + Diphosphate (R00336, EC 3.1.7.2). Catalysed by GTP diphosphokinase / guanosine-3',5'-bis(diphosphate) 3'-diphosphatase: OOK60_13335.
GDP <=> GTP. GTP + Pyruvate <=> GDP + Phosphoenolpyruvate (R00430, EC 2.7.1.40). Catalysed by pyruvate kinase: pyk.
GTP <=> 3',5'-Cyclic GMP. GTP <=> 3',5'-Cyclic GMP + Diphosphate (R00434, EC 4.6.1.1). Catalysed by adenylate cyclase: OOK60_02330, OOK60_03605, OOK60_05050, OOK60_06125, OOK60_09525, OOK60_16510.
Guanine <=> GMP. GMP + Diphosphate <=> Guanine + 5-Phospho-alpha-D-ribose 1-diphosphate (R01229, EC 2.4.2.8). Catalysed by hypoxanthine phosphoribosyltransferase: hpt (OOK60_06815).
Xanthine <=> Xanthosine 5'-phosphate. Xanthosine 5'-phosphate + Diphosphate <=> Xanthine + 5-Phospho-alpha-D-ribose 1-diphosphate (R02142, EC 2.4.2.8). Catalysed by hypoxanthine phosphoribosyltransferase: hpt.
Xanthosine 5'-phosphate <=> Xanthosine. Xanthosine 5'-phosphate + H2O <=> Xanthosine + Orthophosphate (R02719, EC 3.1.3.5). Catalysed by 5'/3'-nucleotidase: surE.
GTP <=> dGTP. dGTP + Thioredoxin disulfide + H2O <=> GTP + Thioredoxin (R02020, EC 1.17.4.2). Catalysed by ribonucleotide reductase, class II: nrdJ (OOK60_08035).
dGTP <=> dGMP. dGTP + H2O <=> dGMP + Diphosphate (R01855, EC 3.6.1.-). Catalysed by XTP/dITP diphosphohydrolase: rdgB (OOK60_13480).
Deoxyguanosine <=> dGMP. dGMP + H2O <=> Deoxyguanosine + Orthophosphate (R01968, EC 3.1.3.5). Catalysed by 5'/3'-nucleotidase: surE.
Tetrahydrofolate <=> 10-Formyltetrahydrofolate. 10-Formyltetrahydrofolate + H2O <=> Formate + Tetrahydrofolate (R00944, EC 3.5.1.10). Catalysed by formyltetrahydrofolate deformylase: purU (OOK60_01855).
Folinic acid <=> 5,10-Methenyltetrahydrofolate. ATP + Folinic acid + H+ <=> ADP + Orthophosphate + 5,10-Methenyltetrahydrofolate (R02301, EC 6.3.3.2). Catalysed by 5-formyltetrahydrofolate cyclo-ligase: OOK60_12235.
Tetrahydrofolate <=> 10-Formyltetrahydrofolate. L-Methionyl-tRNA + 10-Formyltetrahydrofolate <=> Tetrahydrofolate + N-Formylmethionyl-tRNA (R03940, EC 2.1.2.9). Catalysed by methionyl-tRNA formyltransferase: fmt (OOK60_00195).
Tetrahydrofolate <=> 5,10-Methenyltetrahydrofolate. 5'-Phosphoribosylglycinamide + 5,10-Methenyltetrahydrofolate + H2O <=> 5'-Phosphoribosyl-N-formylglycinamide + Tetrahydrofolate (R04326, EC 2.1.2.2). Catalysed by phosphoribosylglycinamide formyltransferase 1: purN.
Thiosulfate <=> Sulfite. Thiosulfate + Cyanide ion <=> Sulfite + Thiocyanate (R01931, EC 2.8.1.1). Catalysed by thiosulfate/3-mercaptopyruvate sulfurtransferase: OOK60_08650.
Sulfate <=> Adenylyl sulfate. ADP + Sulfate <=> Orthophosphate + Adenylyl sulfate (R00530, EC 2.7.7.5). Catalysed by sulfate adenylyltransferase (ADP) / ATP adenylyltransferase: OOK60_01355.
Adenylyl sulfate <=> P1,P4-Bis(5'-adenosyl)tetraphosphate. Adenylyl sulfate + ATP <=> Sulfate + P1,P4-Bis(5'-adenosyl)tetraphosphate (R01618, EC 2.7.7.53). Catalysed by sulfate adenylyltransferase (ADP) / ATP adenylyltransferase: OOK60_01355.
Adenosine <=> Adenine. Adenosine + Orthophosphate <=> Adenine + alpha-D-Ribose 1-phosphate (R01561, EC 2.4.2.1). Catalysed by purine-nucleoside/S-methyl-5'-thioadenosine phosphorylase / adenosine deaminase: pgeF.
AMP <=> Adenine. AMP + Diphosphate <=> Adenine + 5-Phospho-alpha-D-ribose 1-diphosphate (R00190, EC 2.4.2.7). Catalysed by adenine phosphoribosyltransferase: OOK60_08485.
P1,P4-Bis(5'-adenosyl)tetraphosphate <=> ADP. ADP + ATP <=> Orthophosphate + P1,P4-Bis(5'-adenosyl)tetraphosphate (R00126, EC 2.7.7.53). Catalysed by sulfate adenylyltransferase (ADP) / ATP adenylyltransferase: OOK60_01355.
ATP <=> 3',5'-Cyclic AMP. ATP <=> 3',5'-Cyclic AMP + Diphosphate (R00089, EC 4.6.1.1). Catalysed by adenylate cyclase: OOK60_02330, OOK60_03605, OOK60_05050, OOK60_06125, OOK60_09525, OOK60_16510.
3',5'-Cyclic AMP <=> AMP. 3',5'-Cyclic AMP + H2O <=> AMP (R00191, EC 3.1.4.53). Catalysed by 3',5'-cyclic-AMP phosphodiesterase: cpdA (OOK60_02095).
ATP <=> dATP. dATP + Thioredoxin disulfide + H2O <=> ATP + Thioredoxin (R02014, EC 1.17.4.2). Catalysed by ribonucleotide reductase, class II: nrdJ.
dATP <=> dADP. dATP + Pyruvate <=> dADP + Phosphoenolpyruvate (R01138, EC 2.7.1.40). Catalysed by pyruvate kinase: pyk.
dADP <=> dAMP. ATP + dAMP <=> ADP + dADP (R01547, EC 2.7.4.3). Catalysed by adenylate kinase: OOK60_08245, OOK60_09805.
dAMP <=> Deoxyadenosine. dAMP + H2O <=> Deoxyadenosine + Orthophosphate (R02088, EC 3.1.3.5). Catalysed by 5'/3'-nucleotidase: surE.
Deoxyadenosine <=> Deoxyinosine. Deoxyadenosine + H2O <=> Deoxyinosine + Ammonia (R02556, EC 3.5.4.4). Catalysed by adenosine deaminase: OOK60_10310.
Cob(I)yrinate a,c diamide <=> Adenosyl cobyrinate a,c diamide. Cob(I)yrinate a,c diamide + ATP <=> Adenosyl cobyrinate a,c diamide + Triphosphate (R05220, EC 2.5.1.17). Catalysed by cob(I)alamin adenosyltransferase: OOK60_08250; cob(I)alamin adenosyltransferase: OOK60_06250, cobO.
Phytyl diphosphate <=> Geranylgeranyl diphosphate. Geranylgeranyl diphosphate + 3 H+ + 3 NADPH <=> Phytyl diphosphate + 3 NADP+ (R02063, EC 1.3.1.83). Catalysed by geranylgeranyl diphosphate/geranylgeranyl-bacteriochlorophyllide a reductase: chlP (OOK60_18035).
1-(5'-Phosphoribosyl)-5-amino-4-imidazolecarboxamide <=> 5-Amino-4-imidazolecarboxyamide. 1-(5'-Phosphoribosyl)-5-amino-4-imidazolecarboxamide + Diphosphate <=> 5-Amino-4-imidazolecarboxyamide + 5-Phospho-alpha-D-ribose 1-diphosphate (R04378, EC 2.4.2.7). Catalysed by adenine phosphoribosyltransferase: OOK60_08485.
IMP <=> Hypoxanthine. IMP + Diphosphate <=> Hypoxanthine + 5-Phospho-alpha-D-ribose 1-diphosphate (R01132, EC 2.4.2.8). Catalysed by hypoxanthine phosphoribosyltransferase: hpt.
Dimethylallyl diphosphate <=> tRNA containing 6-isopentenyladenosine. Dimethylallyl diphosphate + tRNA adenine <=> Diphosphate + tRNA containing 6-isopentenyladenosine (R01122, EC 2.5.1.75). Catalysed by tRNA dimethylallyltransferase: miaA (OOK60_04645).
3-Methyl-2-oxobutanoic acid <=> L-Valine. L-Valine + Pyruvate <=> 3-Methyl-2-oxobutanoic acid + L-Alanine (R01215, EC 2.6.1.66). Catalysed by valine--pyruvate aminotransferase: OOK60_01170.
D-Fructose <=> D-Fructose 6-phosphate. ATP + D-Fructose <=> ADP + D-Fructose 6-phosphate (R00760, EC 2.7.1.4). Catalysed by fructokinase: OOK60_08005.
D-Fructose 1-phosphate <=> Glycerone phosphate. D-Fructose 1-phosphate <=> Glycerone phosphate + D-Glyceraldehyde (R02568, EC 4.1.2.13). Catalysed by fructose-bisphosphate aldolase, class II: fba.
beta-D-Glucose <=> beta-D-Glucose 6-phosphate. ATP + beta-D-Glucose <=> ADP + beta-D-Glucose 6-phosphate (R01600, EC 2.7.1.2). Catalysed by glucokinase: OOK60_08515; glucokinase: OOK60_01715.
beta-D-Glucose <=> beta-D-Glucose 6-phosphate. Polyphosphate + beta-D-Glucose <=> Polyphosphate + beta-D-Glucose 6-phosphate (R02187, EC 2.7.1.63). Catalysed by polyphosphate glucokinase: OOK60_05780.
CTP <=> CMP. CTP + H2O <=> CMP + Diphosphate (R00515, EC 3.6.1.-). Catalysed by nucleoside triphosphate pyrophosphatase: OOK60_05855.
CMP <=> Cytidine. CMP + H2O <=> Cytidine + Orthophosphate (R00511, EC 3.1.3.5). Catalysed by 5'/3'-nucleotidase: surE.
Uracil <=> Cytosine. Cytosine + H2O <=> Uracil + Ammonia (R00974, EC 3.5.4.1). Catalysed by cytosine/creatinine deaminase: codA (OOK60_04120), OOK60_16875.
CDP <=> CMP. ATP + CMP <=> ADP + CDP (R00512, EC 2.7.4.25). Catalysed by pantoate ligase / CMP/dCMP kinase: OOK60_17795.
CTP <=> dCTP. dCTP + Thioredoxin disulfide + H2O <=> CTP + Thioredoxin (R02022, EC 1.17.4.2). Catalysed by ribonucleotide reductase, class II: nrdJ.
dUTP <=> UTP. dUTP + Thioredoxin disulfide + H2O <=> UTP + Thioredoxin (R02023, EC 1.17.4.2). Catalysed by ribonucleotide reductase, class II: nrdJ.
dUDP <=> dUMP. ATP + dUMP <=> ADP + dUDP (R02098, EC 2.7.4.9). Catalysed by dTMP kinase: tmk.
dUMP <=> dCMP. dCMP + H2O <=> dUMP + Ammonia (R01663, EC 3.5.4.12). Catalysed by dCMP deaminase: OOK60_08255.
L-Serine <=> 5,10-Methylenetetrahydromethanopterin. L-Serine + 5,6,7,8-Tetrahydromethanopterin <=> 5,10-Methylenetetrahydromethanopterin + Glycine + H2O (R09099, EC 2.1.2.1). Catalysed by glycine hydroxymethyltransferase: OOK60_03425.
Uroporphyrinogen I <=> Coproporphyrinogen I. Uroporphyrinogen I <=> Coproporphyrinogen I + 4 CO2 (R04972, EC 4.1.1.37). Catalysed by uroporphyrinogen decarboxylase: hemE.
Protoporphyrin <=> Magnesium protoporphyrin. ATP + Protoporphyrin + Magnesium cation + H2O <=> ADP + Orthophosphate + Magnesium protoporphyrin + 2 H+ (R03877, EC 6.6.1.1). Catalysed by magnesium chelatase subunit H: OOK60_00160, OOK60_14210; magnesium chelatase subunit D: bchD (OOK60_13220); magnesium chelatase subunit I: bchI (OOK60_05905).
Magnesium protoporphyrin <=> Magnesium protoporphyrin monomethyl ester. S-Adenosyl-L-methionine + Magnesium protoporphyrin <=> S-Adenosyl-L-homocysteine + Magnesium protoporphyrin monomethyl ester (R04237, EC 2.1.1.11). Catalysed by magnesium-protoporphyrin O-methyltransferase: bchM (OOK60_15095).
Links NADPH + Magnesium protoporphyrin monomethyl ester and NADP+ + Divinylprotochlorophyllide. Magnesium protoporphyrin monomethyl ester + 3 NADPH + 3 H+ + 3 Oxygen <=> Divinylprotochlorophyllide + 3 NADP+ + 5 H2O (R10068, EC 1.14.13.81). Catalysed by magnesium-protoporphyrin IX monomethyl ester (oxidative) cyclase: acsF (OOK60_01680), acsF (OOK60_15380).
Protochlorophyllide <=> Chlorophyllide. Chlorophyllide + NADP+ <=> Protochlorophyllide + NADPH + H+ (R03845, EC 1.3.1.33). Catalysed by protochlorophyllide reductase: OOK60_13490.
Chlorophyllide <=> Chlorophyll a. Chlorophyllide + Phytyl diphosphate <=> Chlorophyll a + Diphosphate (R06284, EC 2.5.1.62). Catalysed by chlorophyll/bacteriochlorophyll a synthase: chlG (OOK60_13210).
Protochlorophyllide <=> Chlorophyllide. Chlorophyllide + Oxidized ferredoxin + 2 ADP + 2 Orthophosphate <=> Protochlorophyllide + Reduced ferredoxin + 2 ATP + 2 H2O (R06282, EC 1.3.7.7). Catalysed by light-independent protochlorophyllide reductase subunit L: bchL (OOK60_00185); light-independent protochlorophyllide reductase subunit N: OOK60_00175; light-independent protochlorophyllide reductase subunit B: bchB (OOK60_03315).
Divinylprotochlorophyllide <=> Protochlorophyllide. Protochlorophyllide + 2 Oxidized ferredoxin <=> Divinylprotochlorophyllide + 2 Reduced ferredoxin + 2 H+ (R11519, EC 1.3.7.13). Catalysed by 3,8-divinyl protochlorophyllide a 8-vinyl-reductase (ferredoxin): OOK60_05170.
Heme <=> Heme O. Heme + H2O + trans,trans-Farnesyl diphosphate <=> Heme O + Diphosphate (R07411, EC 2.5.1.141). Catalysed by heme o synthase: OOK60_17370.
Heme O <=> Heme A. Heme O + H2O + 2 Acceptor <=> Heme A + 2 Reduced acceptor (R07412, EC 1.17.99.9). Catalysed by heme a synthase: OOK60_17365.
Heme <=> Biliverdin. Heme + 6 Reduced ferredoxin + 3 Oxygen + 6 H+ <=> Biliverdin + Fe2+ + CO + 6 Oxidized ferredoxin + 3 H2O (R11579, EC 1.14.15.20). Catalysed by heme oxygenase (biliverdin-producing, ferredoxin): OOK60_01105, OOK60_01695.
Hydroxyproline <=> L-1-Pyrroline-3-hydroxy-5-carboxylate. Hydroxyproline + NAD+ <=> L-1-Pyrroline-3-hydroxy-5-carboxylate + NADH + H+ (R03291, EC 1.5.1.2). Catalysed by pyrroline-5-carboxylate reductase: proC.
Hydroxyproline <=> L-1-Pyrroline-3-hydroxy-5-carboxylate. Hydroxyproline + NADP+ <=> L-1-Pyrroline-3-hydroxy-5-carboxylate + NADPH + H+ (R03293, EC 1.5.1.2). Catalysed by pyrroline-5-carboxylate reductase: proC.
alpha-D-Ribose 1-phosphate <=> D-Ribose 5-phosphate (R01057, EC 5.4.2.2). Catalysed by phosphoglucomutase: OOK60_16820.
UMP <=> UTP. UTP + H2O <=> UMP + Diphosphate (R00662, EC 3.6.1.-). Catalysed by nucleoside triphosphate pyrophosphatase: OOK60_05855.
UMP <=> Uridine. UMP + H2O <=> Uridine + Orthophosphate (R00963, EC 3.1.3.5). Catalysed by 5'/3'-nucleotidase: surE.
UMP <=> Uracil. UMP + Diphosphate <=> Uracil + 5-Phospho-alpha-D-ribose 1-diphosphate (R00966, EC 2.4.2.9). Catalysed by uracil phosphoribosyltransferase: upp (OOK60_17965); pyrimidine operon attenuation protein / uracil phosphoribosyltransferase: pyrR (OOK60_16835).
Thiamin diphosphate <=> Thiamin monophosphate. Thiamin diphosphate + H2O <=> Thiamin monophosphate + Orthophosphate (R00615, EC 3.6.1.-). Catalysed by ribosome biogenesis GTPase / thiamine phosphate phosphatase: rsgA.
Thiamin diphosphate <=> Thiamin triphosphate. Thiamin diphosphate + ADP <=> Thiamin triphosphate + AMP (R11319, EC 2.7.4.3). Catalysed by adenylate kinase: OOK60_08245, OOK60_09805.
Inositol 1-phosphate <=> myo-Inositol. Inositol 1-phosphate + H2O <=> myo-Inositol + Orthophosphate (R01185, EC 3.1.3.25). Catalysed by myo-inositol-1(or 4)-monophosphatase: OOK60_07385, OOK60_09290.
2-Polyprenyl-6-methoxyphenol <=> 2-Polyprenyl-6-methoxy-1,4-benzoquinone. 2-Polyprenyl-6-methoxyphenol + Oxygen <=> 2-Polyprenyl-6-methoxy-1,4-benzoquinone + H2O (R08773, EC 1.14.13.-). Catalysed by 2-octaprenyl-6-methoxyphenol hydroxylase: OOK60_06775.
Links Ubiquinol and Ubiquinone. 2 Ubiquinol + Oxygen + 4 H+ <=> 2 Ubiquinone + 2 H2O + 4 H+ (R11325, EC 7.1.1.7). Catalysed by cytochrome bd ubiquinol oxidase subunit I: OOK60_02260; cytochrome bd ubiquinol oxidase subunit II: cydB (OOK60_02265).
L-Aspartate 4-semialdehyde <=> L-Homocysteine. Hydrogen sulfide + L-Aspartate 4-semialdehyde + 2 Reduced ferredoxin + 2 H+ <=> L-Homocysteine + H2O + 2 Oxidized ferredoxin (R12505, EC 2.8.1.16). Catalysed by L-aspartate semialdehyde sulfurtransferase: OOK60_15975; L-aspartate semialdehyde sulfurtransferase ferredoxin: OOK60_05070.
meso-2,6-Diaminoheptanedioate <=> UDP-N-acetylmuramoyl-L-alanyl-gamma-D-glutamyl-meso-2,6-diaminopimelate. ATP + UDP-N-acetylmuramoyl-L-alanyl-D-glutamate + meso-2,6-Diaminoheptanedioate <=> ADP + Orthophosphate + UDP-N-acetylmuramoyl-L-alanyl-gamma-D-glutamyl-meso-2,6-diaminopimelate (R02788, EC 6.3.2.13). Catalysed by UDP-N-acetylmuramoyl-L-alanyl-D-glutamate--2,6-diaminopimelate ligase: OOK60_06355.
UDP-N-acetylmuramoyl-L-alanyl-gamma-D-glutamyl-meso-2,6-diaminopimelate <=> UDP-N-acetylmuramoyl-L-alanyl-D-glutamyl-6-carboxy-L-lysyl-D-alanyl-D-alanine. ATP + UDP-N-acetylmuramoyl-L-alanyl-gamma-D-glutamyl-meso-2,6-diaminopimelate + D-Alanyl-D-alanine <=> ADP + Orthophosphate + UDP-N-acetylmuramoyl-L-alanyl-D-glutamyl-6-carboxy-L-lysyl-D-alanyl-D-alanine (R04617, EC 6.3.2.10). Catalysed by UDP-N-acetylmuramoyl-tripeptide--D-alanyl-D-alanine ligase: OOK60_00930.
UDP-N-acetylmuramoyl-L-alanyl-D-glutamyl-6-carboxy-L-lysyl-D-alanyl-D-alanine <=> Undecaprenyl-diphospho-N-acetylmuramoyl-L-alanyl-D-glutamyl-meso-2,6-diaminopimeloyl-D-alanyl-D-alanine. UDP-N-acetylmuramoyl-L-alanyl-D-glutamyl-6-carboxy-L-lysyl-D-alanyl-D-alanine + di-trans,poly-cis-Undecaprenyl phosphate <=> UMP + Undecaprenyl-diphospho-N-acetylmuramoyl-L-alanyl-D-glutamyl-meso-2,6-diaminopimeloyl-D-alanyl-D-alanine (R05630, EC 2.7.8.13). Catalysed by phospho-N-acetylmuramoyl-pentapeptide-transferase: mraY (OOK60_16640).
Undecaprenyl-diphospho-N-acetylmuramoyl-L-alanyl-D-glutamyl-meso-2,6-diaminopimeloyl-D-alanyl-D-alanine <=> Undecaprenyl-diphospho-N-acetylmuramoyl-(N-acetylglucosamine)-L-alanyl-D-glutamyl-meso-2,6-diaminopimeloyl-D-alanyl-D-alanine. Undecaprenyl-diphospho-N-acetylmuramoyl-L-alanyl-D-glutamyl-meso-2,6-diaminopimeloyl-D-alanyl-D-alanine + UDP-N-acetyl-alpha-D-glucosamine <=> Undecaprenyl-diphospho-N-acetylmuramoyl-(N-acetylglucosamine)-L-alanyl-D-glutamyl-meso-2,6-diaminopimeloyl-D-alanyl-D-alanine + UDP (R05032, EC 2.4.1.227). Catalysed by UDP-N-acetylglucosamine--N-acetylmuramyl-(pentapeptide) pyrophosphoryl-undecaprenol N-acetylglucosamine transferase: murG (OOK60_04875).
Cellobiose <=> D-Glucose. Cellobiose + H2O <=> 2 D-Glucose (R00306, EC 3.2.1.21). Catalysed by beta-glucosidase: OOK60_07575.
Cellodextrin <=> Cellobiose. Cellodextrin + (n-2) H2O <=> (n-2) D-Glucose + Cellobiose (R02887, EC 3.2.1.21). Catalysed by beta-glucosidase: OOK60_07575.
beta-D-Glucoside <=> D-Glucose. beta-D-Glucoside + H2O <=> D-Glucose + ROH (R03527, EC 3.2.1.21). Catalysed by beta-glucosidase: OOK60_07575.
D-Glucuronolactone <=> D-Glucarate. D-Glucuronolactone + NAD+ + 2 H2O <=> D-Glucarate + NADH + H+ (R02957, EC 1.2.1.3). Catalysed by aldehyde dehydrogenase (NAD+): OOK60_11055.
Indole-3-acetaldehyde <=> Indole-3-acetate. Indole-3-acetaldehyde + NAD+ + H2O <=> Indole-3-acetate + NADH + H+ (R02678, EC 1.2.1.3). Catalysed by aldehyde dehydrogenase (NAD+): OOK60_11055.
(Indol-3-yl)acetamide <=> Indole-3-acetate. (Indol-3-yl)acetamide + H2O <=> Indole-3-acetate + Ammonia (R03096, EC 3.5.1.4). Catalysed by amidase: OOK60_06740.
Nicotinate D-ribonucleotide <=> Nicotinate. Nicotinate D-ribonucleotide + Diphosphate + ADP + Orthophosphate <=> Nicotinate + 5-Phospho-alpha-D-ribose 1-diphosphate + ATP + H2O + H+ (R01724, EC 6.3.4.21). Catalysed by nicotinate phosphoribosyltransferase: OOK60_01110.
Nicotinate D-ribonucleotide <=> Nicotinate D-ribonucleoside. Nicotinate D-ribonucleotide + H2O <=> Nicotinate D-ribonucleoside + Orthophosphate (R03346, EC 3.1.3.5). Catalysed by 5'/3'-nucleotidase: surE.
NAD+ <=> NADP+. ATP + NAD+ <=> ADP + NADP+ (R00104, EC 2.7.1.23). Catalysed by NAD+ kinase: OOK60_01140, OOK60_03535.
NAD+ <=> NADP+. NADPH + NAD+ + H+ <=> NADP+ + NADH + H+ (R13176, EC 7.1.1.1). Catalysed by proton-translocating NAD(P)+ transhydrogenase subunit alpha: OOK60_18730, OOK60_18735; proton-translocating NAD(P)+ transhydrogenase subunit beta: OOK60_18725.
dGDP <=> dGTP. dGTP + Pyruvate <=> dGDP + Phosphoenolpyruvate (R01858, EC 2.7.1.40). Catalysed by pyruvate kinase: pyk.
dGDP <=> dGMP. ATP + dGMP <=> ADP + dGDP (R02090, EC 2.7.4.8). Catalysed by guanylate kinase: gmk.
dCDP <=> dCMP. ATP + dCMP <=> ADP + dCDP (R01665, EC 2.7.4.25). Catalysed by pantoate ligase / CMP/dCMP kinase: OOK60_17795.
L-Alanine <=> Pyruvate. L-Alanine + NAD+ + H2O <=> Pyruvate + Ammonia + NADH + H+ (R00396, EC 1.4.1.1). Catalysed by alanine dehydrogenase: ald (OOK60_11600).
L-Alanine <=> D-Alanine (R00401, EC 5.1.1.1). Catalysed by alanine racemase: alr (OOK60_01630).
4-Guanidinobutanamide <=> 4-Guanidinobutanoate. 4-Guanidinobutanamide + H2O <=> 4-Guanidinobutanoate + Ammonia (R03180, EC 3.5.1.4). Catalysed by amidase: OOK60_06740.
Indole <=> L-Tryptophan. L-Serine + Indole <=> L-Tryptophan + H2O (R00674, EC 4.2.1.20). Catalysed by tryptophan synthase alpha chain: trpA; tryptophan synthase beta chain: trpB.
Pyridoxal phosphate <=> Pyridoxamine phosphate. Pyridoxamine phosphate + H2O + Oxygen <=> Pyridoxal phosphate + Ammonia + Hydrogen peroxide (R00277, EC 1.4.3.5). Catalysed by pyridoxamine 5'-phosphate oxidase: pdxH.
O-Phospho-L-serine <=> L-Cysteine. O-Phospho-L-serine + Hydrogen sulfide <=> L-Cysteine + Orthophosphate (R07274, EC 2.5.1.47). Catalysed by cysteine synthase: OOK60_06770, cysK.
dTTP <=> dTMP. dTTP + H2O <=> dTMP + Diphosphate (R11323, EC 3.6.1.-). Catalysed by nucleoside triphosphate pyrophosphatase: OOK60_05855.
Thymidine <=> dTMP. dTMP + H2O <=> Thymidine + Orthophosphate (R01569, EC 3.1.3.5). Catalysed by 5'/3'-nucleotidase: surE.
7,8-Diaminononanoate <=> 8-Amino-7-(carboxyamino)nonanoate. 7,8-Diaminononanoate + CO2 <=> 8-Amino-7-(carboxyamino)nonanoate (R12933, EC 6.3.3.3). Catalysed by dethiobiotin synthetase: OOK60_06370, bioD.
Biotin <=> Biotinyl-5'-AMP. ATP + Biotin <=> Diphosphate + Biotinyl-5'-AMP (R01074, EC 6.3.4.15). Catalysed by BirA family transcriptional regulator, biotin operon repressor / biotin---[acetyl-CoA-carboxylase] ligase: OOK60_06760.
Biotinyl-5'-AMP <=> Holo-[carboxylase]. Biotinyl-5'-AMP + Apo-[carboxylase] <=> AMP + Holo-[carboxylase] (R05145, EC 6.3.4.15). Catalysed by BirA family transcriptional regulator, biotin operon repressor / biotin---[acetyl-CoA-carboxylase] ligase: OOK60_06760.
Urea <=> HCO3-. Urea + 2 H2O <=> HCO3- + 2 Ammonia (R13420, EC 3.5.1.5). Catalysed by urease subunit alpha: ureC (OOK60_02270); urease subunit beta: OOK60_01185; urease subunit gamma: ureA (OOK60_00320).
HCO3- <=> CO2. HCO3- + H+ <=> CO2 + H2O (R10092, EC 4.2.1.1). Catalysed by carbonic anhydrase: OOK60_14715; carbonic anhydrase: OOK60_02945.
Starch <=> Dextrin. Starch <=> Dextrin + Maltose (R02112, EC 3.2.1.1, 3.2.1.133). Catalysed by cyclomaltodextrinase / maltogenic alpha-amylase / neopullulanase: OOK60_17095; maltose alpha-D-glucosyltransferase / alpha-amylase: treS (OOK60_12805).
Starch <=> Cyclomaltodextrin (R11260, EC 2.4.1.19). Catalysed by cyclomaltodextrin glucanotransferase: OOK60_09650.
Cyclomaltodextrin <=> Maltodextrin. Cyclomaltodextrin + H2O <=> Maltodextrin (R03122, EC 3.2.1.54). Catalysed by cyclomaltodextrinase / maltogenic alpha-amylase / neopullulanase: OOK60_17095.
Maltodextrin <=> Maltose. Maltodextrin + H2O <=> Maltose (R11262, EC 3.2.1.1, 3.2.1.133). Catalysed by cyclomaltodextrinase / maltogenic alpha-amylase / neopullulanase: OOK60_17095; maltose alpha-D-glucosyltransferase / alpha-amylase: treS.
Maltose <=> alpha,alpha-Trehalose (R01557, EC 5.4.99.16). Catalysed by maltose alpha-D-glucosyltransferase / alpha-amylase: treS.
Maltose <=> D-Glucose. Amylose + n D-Glucose <=> n Maltose (R05196, EC 2.4.1.25). Catalysed by 4-alpha-glucanotransferase: malQ.
